CoA synthesis in Homo sapiens
Subsystem of blankName (saracardoso/Metabolic_Models), a genome-scale metabolic model of Homo sapiens. It holds 3 reactions and 1 gene.

- H2O + dephospho-CoA -> AMP + 2 H+ + phosphopantetheine in the extracellular. Pyrophasphatase (Dephospho Coenzyme A, Extracellular), no gene assigned. Closed in the default model.
- H2O + phosphopantetheine -> Pi + pantetheine in the extracellular. Phosphatase, Extracellular, no gene assigned. Closed in the default model.
- ATP + cysteine + D-4-phosphopantothenate -> (R)-4-phosphopantothenoyl-cysteine + AMP + H+ + PPi in the cytosol. Phosphopantothenate-Cysteine Ligase (EC 3.1.3.4), encoded by PPCS.